Cardiolipin Biosynthesis CL(i-13:0/15:0/a-21:0/24:0) (SMP0680432)

Organism: Rattus norvegicus
Category: Metabolite Pathway / Metabolic
Propagated by homology from SMP0232818

Description:
Cardiolipin (CL) is an important component of the inner mitochondrial membrane where it constitutes about 20% of the total lipid composition. It is essential for the optimal function of numerous enzymes that are involved in mitochondrial energy metabolism (Wikipedia). Cardiolipin biosynthesis occurs mainly in the mitochondria, but there also exists an alternative synthesis route for CDP-diacylglycerol that takes place in the endoplasmic reticulum. This second route may supplement this pathway. All membrane-localized enzymes are coloured dark green in the image. First, dihydroxyacetone phosphate (or glycerone phosphate) from glycolysis is used by the cytosolic enzyme glycerol-3-phosphate dehydrogenase [NAD(+)] to synthesize sn-glycerol 3-phosphate. Second, the mitochondrial outer membrane enzyme glycerol-3-phosphate acyltransferase esterifies an acyl-group to the sn-1 position of sn-glycerol 3-phosphate to form 1-acyl-sn-glycerol 3-phosphate (lysophosphatidic acid or LPA). Third, the enzyme 1-acyl-sn-glycerol-3-phosphate acyltransferase converts LPA into phosphatidic acid (PA or 1,2-diacyl-sn-glycerol 3-phosphate) by esterifying an acyl-group to the sn-2 position of the glycerol backbone. PA is then transferred to the inner mitochondrial membrane to continue cardiolipin synthesis. Fourth, magnesium-dependent phosphatidate cytidylyltransferase catalyzes the conversion of PA into CDP-diacylglycerol. Fifth, CDP-diacylglycerol--glycerol-3-phosphate 3-phosphatidyltransferase synthesizes phosphatidylglycerophosphate (PGP). Sixth, phosphatidylglycerophosphatase and protein-tyrosine phosphatase dephosphorylates PGP to form phosphatidylglycerol (PG). Last, cardiolipin synthase catalyzes the synthesis of cardiolipin by transferring a phosphatidyl group from a second CDP-diacylglycerol to PG. It requires a divalent metal cation cofactor.

References:
PMID 15057822, PMID 22673903, PMID 15489334, PMID 15632090